De Novo Triacylglycerol Biosynthesis TG(14:1(9Z)/18:1(9Z)/22:4(7Z,10Z,13Z,16Z)) (SMP0088519, PW089538)

Organism: Rattus norvegicus
Category: Metabolic
Propagated by homology from PW021726

Summary:
A triglyceride (TG, triacylglycerol, TAG, or triacylglyceride) is an ester derived from glycerol and three fatty acids. Triglycerides are the main constituents of body fat in humans and other animals, as well as vegetable fat. They are also present in the blood to enable the bidirectional transference of adipose fat and blood glucose from the liver, and are a major component of human skin oils (Wikipedia). De novo biosynthesis of triglycerides is also known as the phosphatidic acid pathway, and it is mainly associated with the liver and adipose tissue. All membrane-localized enzymes are coloured dark green in the image. First, dihydroxyacetone phosphate (or glycerone phosphate) from glycolysis is used by the cytosolic enzyme glycerol-3-phosphate dehydrogenase [NAD(+)] to synthesize sn-glycerol 3-phosphate. Second, the mitochondrial outer membrane enzyme glycerol-3-phosphate acyltransferase esterifies an acyl-group to the sn-1 position of sn-glycerol 3-phosphate to form 1-acyl-sn-glycerol 3-phosphate (lysophosphatidic acid or LPA). The next three steps are localized to the endoplasmic reticulum membrane. The enzyme 1-acyl-sn-glycerol-3-phosphate acyltransferase converts LPA into phosphatidic acid (1,2-diacyl-sn-glycerol 3-phosphate) by esterifying an acyl-group to the sn-2 position of the glycerol backbone. Next, magnesium-dependent phosphatidate phosphatase catalyzes the conversion of phosphatidic acid into diacylglycerol. Last, the enzyme diacylglycerol O-acyltransferase synthesizes triacylglycerol from diacylglycerol and a fatty acyl-CoA.

Reactions:
1. NADH + Dihydroxyacetone phosphate + Hydrogen Ion => NAD + Glycerol 3-phosphate; catalyst: Glycerol-3-phosphate dehydrogenase [NAD(+)], cytoplasmic (Gpd1l)
2. Myristoleoyl-CoA + Glycerol 3-phosphate => Coenzyme A + LPA(14:1(9Z)/0:0); catalyst: Glycerol-3-phosphate acyltransferase 2, mitochondrial (Gpat2)
3. Transport: LPA(14:1(9Z)/0:0) [Mitochondrial Outer Membrane] => LPA(14:1(9Z)/0:0) [Endoplasmic Reticulum Membrane]
4. Oleoyl-CoA + LPA(14:1(9Z)/0:0) => Coenzyme A + PA(14:1(9Z)/18:1(9Z)); catalyst: 1-acylglycerol-3-phosphate O-acyltransferase 1
5. Water + PA(14:1(9Z)/18:1(9Z)) => DG(14:1(9Z)/18:1(9Z)/0:0) + Phosphate; catalyst: Lipin 2
6. DG(14:1(9Z)/18:1(9Z)/0:0) + Adrenoyl-CoA => Coenzyme A + TG(14:1(9Z)/18:1(9Z)/22:4(7Z,10Z,13Z,16Z)); catalyst: Diacylglycerol O-acyltransferase (Dgat1)

Linked pathways:
Glycolysis via Dihydroxyacetone phosphate

Proteins:
Glycerol-3-phosphate dehydrogenase [NAD(+)] (Gpd1l, D3ZAP9); Glycerol-3-phosphate acyltransferase 2, mitochondrial (Gpat2, D3ZI76); 1-acylglycerol-3-phosphate O-acyltransferase 1; Lipin 2; Diacylglycerol O-acyltransferase 1 (Dgat1, Q9ERM3)

Metabolites:
Adrenoyl-CoA; Coenzyme A; DG(14:1(9Z)/18:1(9Z)/0:0); Dihydroxyacetone phosphate; Glycerol 3-phosphate; Hydrogen Ion; LPA(14:1(9Z)/0:0); Myristoleoyl-CoA; NAD; NADH; Oleoyl-CoA; PA(14:1(9Z)/18:1(9Z)); Phosphate; TG(14:1(9Z)/18:1(9Z)/22:4(7Z,10Z,13Z,16Z)); Water